One subsystem of AGORA2 Salmonella enterica subsp enterica serovar Agona str 04 O 05, a genome-scale metabolic model of Salmonella enterica subsp enterica serovar Agona str 04 O 05, version 2.01: 3 reactions and 9 genes.

1. Superoxide Dismutase, EC 1.15.1.1
   2 H+ + 2 superoxide → Hydrogen peroxide + O2  (cytosol)
   Genes: SA04_RS20435 or (SA04_RS09525 or WP_000007294.1) or SA04_RS09565 or WP_000122632.1

2. hydrogen peroxide reductase (thioredoxin), EC 1.11.1.7
   Hydrogen peroxide + Reduced thioredoxin → 2 H2O + Oxidized thioredoxin  (cytosol)
   Genes: SA04_RS11730

3. Hydrogen-Peroxide:Hydrogen-Peroxide Oxidoreductase Ec:1.11.1.6
   2 Hydrogen peroxide → 2 H2O + O2  (cytosol)
   Genes: (WP_000019105.1 or SA04_RS17985 or SA04_RS20690) or (SA04_RS17985 or WP_000019105.1 or SA04_RS20690)

Genes: SA04_RS20435, SA04_RS09525, WP_000007294.1, SA04_RS09565, WP_000122632.1, SA04_RS11730, WP_000019105.1, SA04_RS17985, SA04_RS20690

Subsystem: ROS detoxification